Reactions with no subsystem in Staphylococcus aureus subsp aureus 21172
Subsystem of AGORA2 Staphylococcus aureus subsp aureus 21172, a genome-scale metabolic model of Staphylococcus aureus subsp aureus 21172, version 2.01. It holds 13 reactions and 19 genes.

1. ATP synthase (four protons for one ATP), EC 3.6.3.14
   ADP [cytosol] + 4 H+ [extracellular space] + phosphate [cytosol] => ATP [cytosol] + H2O [cytosol] + 3 H+ [cytosol]
   Genes: SA21172_RS09115 and unknown gene and SA21172_RS09120 and unknown gene and SA21172_RS09110 and unknown genes and SA21172_RS09105 and SA21172_RS09100

2. cytochrome oxidase bd (ubiquinol-8: 2 protons), EC 1.10.3.14
   2 H+ [cytosol] + 0.5 O2 [cytosol] + Ubiquinol-8 [cytosol] => H2O [cytosol] + 2 H+ [extracellular space] + Ubiquinone-8 [cytosol]
   Genes: 904723.3.1605.peg or 904723.3.1606.peg

3. hydrogenase (ubiquinone-8: 2 protons), EC 1.12.99.6
   Hydrogen [cytosol] + 2 H+ [cytosol] + Ubiquinone-8 [cytosol] => 2 H+ [extracellular space] + Ubiquinol-8 [cytosol]
   Genes: unknown genes and SA21172_RS11900 and unknown genes

4. NADH dehydrogenase (ubiquinone-8 ), EC 1.6.5.3
   H+ + NADH + Ubiquinone-8 => NAD+ + Ubiquinol-8  (cytosol)
   Genes: (SA21172_RS04635 or SA21172_RS04620) or SA21172_RS09700

5. Nitrate reductase (Ubiquinol-8), EC 1.7.99.4
   2 H+ [cytosol] + Nitrate [cytosol] + Ubiquinol-8 [cytosol] => H2O [cytosol] + 2 H+ [extracellular space] + Nitrite [cytosol] + Ubiquinone-8 [cytosol]
   Genes: 904723.3.2283_3.peg or 904723.3.2284_4.peg or 904723.3.2285_2.peg or 904723.3.2286_1.peg

6. Cytochrome oxidase, proton pump (Menaquinol), EC 1.10.3.12
   4 H+ [cytosol] + Menaquinol 8 [cytosol] + 0.5 O2 [cytosol] => H2O [cytosol] + 4 H+ [extracellular space] + Menaquinone 8 [cytosol]
   Genes: 904723.3.18_12.peg or 904723.3.19_11.peg or 904723.3.20_9.peg or 904723.3.21_10.peg

7. NADH dehydrogenase (menaquinone-8 & 0 protons), EC 1.6.5.3
   H+ + Menaquinone 8 + NADH => Menaquinol 8 + NAD+  (cytosol)
   Genes: (SA21172_RS04635 or SA21172_RS04620) or SA21172_RS09700

8. cytochrome oxidase bd (menaquinol-8: 2 protons), EC 1.10.3.12
   2 H+ [cytosol] + Menaquinol 8 [cytosol] + 0.5 O2 [cytosol] => H2O [cytosol] + 2 H+ [extracellular space] + Menaquinone 8 [cytosol]
   Genes: 904723.3.1605.peg or 904723.3.1606.peg

9. bio1
   0.0079397 10-Formyltetrahydrofolate + 0.0079397 2-Demethylmenaquinone 8 + 0.0079397 5-Methyltetrahydrofolate + 0.0079397 acyl carrier protein + 0.0018061 Peptidoglycan polymer (n subunits) + 0.0079397 Adenosylcobalamin + 0.0018061 Anteisoheptadecanoyllipoteichoic acid (n=24), linked, unsubstituted + 0.0018061 Anteisoheptadecanoyllipoteichoic acid (n=24), linked, N-acetyl-D-glucosamine + 0.0018061 Anteisoheptadecanoyllipoteichoic acid (n=24), linked, D-alanine substituted + 0.0018061 Anteisoheptadecanoyllipoteichoic acid (n=24), linked, glucose substituted + 0.26756 L-alanine + 0.0079397 S-Adenosyl-L-methionine + 0.1934 L-arginine + 0.14833 L-asparagine + 0.14833 L-aspartate + 41.2914 ATP + 0.0079397 calcium(2+) + 0.0079397 Chloride + 0.0085871 cardiolipin (tetraoctadecanoyl, n-C18:0) + 0.0085871 cardiolipin (14-methyl-hexadecanoyl, anteiso-C17) + 0.0085871 cardiolipin (15-methyl-hexadecanoyl, iso-C17) + 0.0079397 CoA + 0.0079397 Co2+ + 0.026124 CTP + 0.0079397 Cu2+ + 0.056954 L-cysteine + 0.018089 dATP + 0.0087892 dCTP + 0.0087892 dGTP + DNA replication + 0.018089 dTTP + 0.0079397 FAD + 0.0079397 Fe2+ + 0.0079397 Fe3+ + 0.261 L-glutamine + 0.261 L-glutamate + 0.40933 Glycine + 0.0018061 glycerol teichoic acid (n=45), linked, unsubstituted + 0.0018061 glycerol teichoic acid (n=45), linked, D-ala substituted + 0.0018061 glycerol teichoic acid (n=45), linked, glucose substituted + 0.0079397 Reduced glutathione + 0.042403 GTP + 41.257 H+ + 0.081948 L-histidine + 0.0018061 Isoheptadecanoyllipoteichoic acid (n=24), linked, unsubstituted + 0.0018061 Isoheptadecanoyllipoteichoic acid (n=24), linked, N-acetyl-D-glucosamine + 0.0018061 Isoheptadecanoyllipoteichoic acid (n=24), linked, D-alanine substituted + 0.0018061 Isoheptadecanoyllipoteichoic acid (n=24), linked, glucose substituted + 0.27043 L-isoleucine + 0.0079397 potassium + 0.34746 L-leucine + 0.3237 L-lysine + 0.1135 L-methionine + 0.0079397 magnesium + 0.0079397 Mn2+ + 0.0079397 Menaquinone 8 + 0.0079397 NAD+ + 0.0079397 NADP+ + 0.0085871 phosphatidylethanolamine (dioctadecanoyl, n-C18:0) + 0.0085871 Phosphatidylethanolamine (14-methyl-hexadecanoyl, anteiso-C17) + 0.0085871 Phosphatidylethanolamine (15-methyl-hexadecanoyl, iso-C17) + 0.0085871 Phosphatidylglycerol (dioctadecanoyl, n-C18:0) + 0.0085871 Phosphatidylglycerol (14-methyl-hexadecanoyl, anteiso-C17) + 0.0085871 Phosphatidylglycerol (15-methyl-hexadecanoyl, iso-C17) + 0.17619 L-phenylalanine + 0.0079397 Protoheme + 0.16103 L-proline + Protein biosynthesis + 0.0079397 Putrescine + 0.0079397 Pyridoxal 5-phosphate + 0.0079397 Ubiquinone-8 + 0.0079397 Riboflavin + RNA transcription + 0.21675 L-serine + 0.0079397 Siroheme + 0.0079397 sulfate + 0.0079397 Spermidine + 0.0018061 Stearoyllipoteichoic acid (n=24), linked, unsubstituted + 0.0018061 Stearoyllipoteichoic acid (n=24), linked, N-acetyl-D-glucosamine + 0.0018061 Stearoyllipoteichoic acid (n=24), linked, D-alanine substituted + 0.0018061 Stearoyllipoteichoic acid (n=24), linked, glucose substituted + 0.0018061 minor teichoic acid (acetylgalactosamine glucose phosphate, n=30) + 0.001806 teichuronic acid (GlcA + GalNac, 45 repeating unit) + 0.0079397 5,6,7,8-Tetrahydrofolate + 0.0079397 Thiamine diphosphate + 0.18684 L-threonine + 0.054496 L-tryptophan + 0.11104 L-tyrosine + 0.0018061 Undecaprenyl diphosphate + 0.001806 UDP-D-glucuronate + 0.028225 UTP + 0.30772 L-valine + 0.0079397 Zinc => 0.0072242 Peptidoglycan polymer (n-1 subunits) + 41.257 ADP + 0.0079397 apoprotein + Produced biomass + 0.0079397 Cobinamide + 0.0079397 5,6-Dimethylbenzimidazole + 45.354 H2O + 41.2491 phosphate + 0.1849 Diphosphate  (cytosol)

10. Nitrate reductase (Menaquinol-8), EC 1.7.99.4
   2 H+ [cytosol] + Menaquinol 8 [cytosol] + Nitrate [cytosol] => H2O [cytosol] + 2 H+ [extracellular space] + Menaquinone 8 [cytosol] + Nitrite [cytosol]
   Genes: 904723.3.2283_3.peg or 904723.3.2284_4.peg or 904723.3.2285_2.peg or 904723.3.2286_1.peg

11. Trimethylamine N-oxide reductase (menaquinol 8), EC 1.6.6.9
   H+ + Menaquinol 8 + Trimethylamine N-oxide => H2O + Menaquinone 8 + trimethylamine  (cytosol)

12. NADH dehydrogenase (demethylmenaquinone-8 & 0 protons), EC 1.6.5.3
   2-Demethylmenaquinone 8 + H+ + NADH => 2-Demethylmenaquinol 8 + NAD+  (cytosol)
   Genes: (SA21172_RS04620 or SA21172_RS04635) or SA21172_RS09700

13. Trimethylamine N-oxide reductase (demethylmenaquinol 8), EC 1.6.6.9
   2-Demethylmenaquinol 8 + H+ + Trimethylamine N-oxide => 2-Demethylmenaquinone 8 + H2O + trimethylamine  (cytosol)

Genes: SA21172_RS09115, SA21172_RS09120, SA21172_RS09110, SA21172_RS09105, SA21172_RS09100, 904723.3.18_12.peg, 904723.3.19_11.peg, 904723.3.20_9.peg, 904723.3.21_10.peg, 904723.3.1605.peg, 904723.3.1606.peg, SA21172_RS11900, SA21172_RS04635, SA21172_RS04620, SA21172_RS09700, 904723.3.2283_3.peg, 904723.3.2284_4.peg, 904723.3.2285_2.peg, 904723.3.2286_1.peg